AGORA 1.03 Escherichia albertii TW07627: Folate metabolism
Organism: Escherichia albertii TW07627
30 reactions and 24 genes.

reaction | equation | compartment | EC | gene rule | PMID
ADCS: 4-amino-4-deoxychorismate synthase | chorismate + L-glutamine => 4-amino-4-deoxychorismate + L-glutamate(1-) | cytosol | 2.6.1.85 | 502347.3.peg.2677 or 502347.3.peg.380 | -
ADCL: 4-aminobenzoate synthase | 4-amino-4-deoxychorismate => 4-Aminobenzoate + H+ + pyruvate | cytosol | 4.1.3.38 | 502347.3.peg.2677 or 502347.3.peg.380 | -
DHPS: dihydropteroate synthase | 2-Amino-4-hydroxy-6-hydroxymethyl-7,8-dihydropteridine + 4-Aminobenzoate => Dihydropteroate + H2O | cytosol | - | g.1841.peg.4738 | -
DHFS: dihydrofolate synthase | ATP + Dihydropteroate + L-glutamate(1-) => ADP + 7,8-Dihydrofolate + H+ + phosphate | cytosol | 6.3.2.12, 6.3.2.17 | 502347.3.peg.1513 | -
DHFOR2: dihydrofolate reductase | 7,8-Dihydrofolate + NADP+ <=> Folate + NADPH | cytosol | - | ((g.1841.peg.1817)) or ((g.1841.peg.2476)) | -
DHFR: Dihydrofolate Reductase | 7,8-Dihydrofolate + H+ + NADPH <=> NADP+ + 5,6,7,8-Tetrahydrofolate | cytosol | 1.5.1.3 | 502347.3.peg.2444 or 502347.3.peg.3662 | -
FPGS: Folylpolyglutamate Synthetase | ATP + 4 L-glutamate(1-) + 5,6,7,8-Tetrahydrofolate => pentaglutamyl folate (THF) + ADP + 3 H2O + H+ + phosphate | cytosol | - | 502347.3.peg.1513 | -
FPGS_tm: TetrahydrofolateL-glutamate gamma-ligase (ADP-forming) | ATP + L-glutamate(1-) + 5,6,7,8-Tetrahydrofolate => ADP + H+ + phosphate + Tetrahydrofolyl-[Glu](2) | cytosol | 6.3.2.17 | (g.1841.peg.205) and (g.1841.peg.205) | -
GLUFORT: Glutamate formiminotransferase (EC 2.1.2.5) @ Glutamate formyltransferase | 5-Formiminotetrahydrofolate + L-glutamate(1-) <=> N-Formimidoyl-L-glutamate + H+ + 5,6,7,8-Tetrahydrofolate | cytosol | - | g.1841.peg.3760 | -
GLYCL: Glycine Cleavage System | Glycine + NAD+ + 5,6,7,8-Tetrahydrofolate => CO2 + 5,10-Methylenetetrahydrofolate + NADH + Ammonium | cytosol | 1.4.4.2, 1.8.1.4, 2.1.2.10 | g.1841.peg.817 | -
METFR: methylenetetrahydrofolate reductase NADPH2 | 5-Methyltetrahydrofolate + NADP+ <=> 2 H+ + 5,10-Methylenetetrahydrofolate + NADPH | cytosol | - | g.1841.peg.4373 | -
MTHFD: Methylenetetrahydrofolate Dehydrogenase (NADP) | 5,10-Methylenetetrahydrofolate + NADP+ <=> 5,10-Methenyltetrahydrofolate + NADPH | cytosol | 1.5.1.5 | (g.1841.peg.2798) and (g.1841.peg.2798) | -
FOMETR: aminomethyltransferase | 5-formyltetrahydrofolate(2-) + H+ <=> H2O + 5,10-Methenyltetrahydrofolate | cytosol | - | g.1841.peg.817 | -
MTHFC: Methenyltetrahydrofolate Cyclohydrolase | H2O + 5,10-Methenyltetrahydrofolate <=> 10-Formyltetrahydrofolate + H+ | cytosol | 1.5.1.15, 3.5.4.9 | (g.1841.peg.2798) and (g.1841.peg.2798) | -
FPGS7: Folylpolyglutamate Synthetase (10Fthf) | 10-Formyltetrahydrofolate + ATP + 4 L-glutamate(1-) => 10-formyltetrahydrofolate-[Glu](5) + ADP + 3 H2O + H+ + phosphate | cytosol | - | (g.1841.peg.205) and (g.1841.peg.205) | -
FTHFD: formyltetrahydrofolate deformylase | 10-Formyltetrahydrofolate + H2O => Formate + H+ + 5,6,7,8-Tetrahydrofolate | cytosol | 3.5.1.10 | g.1841.peg.1371 | -
r0792: 5-Methyltetrahydrofolate:NAD+ Oxidoreductase / Ec:1.5.1.20 | 5-Methyltetrahydrofolate + NAD+ <=> 2 H+ + 5,10-Methylenetetrahydrofolate + NADH | cytosol | - | g.1841.peg.4373 | -
DHPS2: dihydropteroate synthase | 4-Aminobenzoate + 6-hydroxymethyl-dihydropterin pyrophosphate => Dihydropteroate + Diphosphate | cytosol | 2.5.1.15 | 502347.3.peg.585 | -
FOLD3: dihydropteroate synthase | 2-Amino-4-hydroxy-6-hydroxymethyl-7,8-dihydropteridine diphosphate + 4-Aminobenzoate => Dihydropteroate + Diphosphate | cytosol | 2.5.1.15 | g.1841.peg.4738 | -
AKP1: alkaline phosphatase (Dihydroneopterin) | 7,8-dihydroneopterin 3-triphosphate(4-) + 3 H2O => Dihydroneopterin + 2 H+ + 3 phosphate | cytosol | 3.1.3.1 | g.1841.peg.2084 | -
DHNPA: dihydroneopterin aldolase | Dihydroneopterin => 2-Amino-4-hydroxy-6-hydroxymethyl-7,8-dihydropteridine + glycolaldehyde | cytosol | - | g.1841.peg.4245 | -
HPPK: 2-amino-4-hydroxy-6-hydroxymethyldihydropteridine diphosphokinase | 2-Amino-4-hydroxy-6-hydroxymethyl-7,8-dihydropteridine + ATP => 2-Amino-4-hydroxy-6-hydroxymethyl-7,8-dihydropteridine diphosphate + AMP + H+ | cytosol | - | g.1841.peg.2072 | -
DHNPA2: dihydroneopterin aldolase | Dihydroneopterin => 6-hydroxymethyl dihydropterin + glycolaldehyde | cytosol | - | 502347.3.peg.752 | -
HPPK2: 6-hydroxymethyl-dihydropterin pyrophosphokinase | 6-hydroxymethyl dihydropterin + ATP => 6-hydroxymethyl-dihydropterin pyrophosphate + AMP + H+ | cytosol | 2.7.6.3 | 502347.3.peg.3565 | -
DNTPPA: Dihydroneopterin triphosphate pyrophosphatase | 7,8-dihydroneopterin 3-triphosphate(4-) + H2O => Dihydroneopterin monophosphate + H+ + Diphosphate | cytosol | 3.6.1.67 | g.1841.peg.2548 | -
FTHFCL: 5-Formethyltetrahydrofolate Cyclo-Ligase | 5-formyltetrahydrofolate(2-) + ATP => ADP + 5,10-Methenyltetrahydrofolate + phosphate | cytosol | 6.3.3.2 | g.1841.peg.4679 | -
r0120: GTP 7, 8-8, 9-Dihydrolase | GTP + H2O => Formamidopyrimidine nucleoside triphosphate | cytosol | 3.5.4.16 | ((g.1841.peg.710)) or ((g.1841.peg.3974)) | -
r0775: Formamidopyrimidine Nucleoside Triphosphate 7, 8-8, 9-Dihydrolase | Formamidopyrimidine nucleoside triphosphate + H2O => 2,5-Diaminopyrimidine nucleoside triphosphate + Formate + H+ | cytosol | 3.5.4.16 | ((g.1841.peg.710)) or ((g.1841.peg.3974)) | -
r0777: GTP 7, 8-8, 9-Dihydrolase | 2,5-Diaminopyrimidine nucleoside triphosphate => 2,5-Diamino-6-(5-triphosphoryl-3,4-trihydroxy-2-oxopentyl)- amino-4-oxopyrimidine | cytosol | 3.5.4.16 | ((g.1841.peg.710)) or ((g.1841.peg.3974)) | -
r0708: 2-Amino-4-Hydroxy-6- (Erythro-1, 2, 3-Trihydroxypropyl) Dihydropteridine Triphosphate 7, 8-8, 9-Dihydrolase | 7,8-dihydroneopterin 3-triphosphate(4-) + H2O => 2,5-Diamino-6-(5-triphosphoryl-3,4-trihydroxy-2-oxopentyl)- amino-4-oxopyrimidine | cytosol | 3.5.4.16 | ((g.1841.peg.710)) or ((g.1841.peg.3974)) | -

Genes: 502347.3.peg.2677, 502347.3.peg.380, g.1841.peg.2084, g.1841.peg.1817, g.1841.peg.2476, 502347.3.peg.2444, 502347.3.peg.3662, 502347.3.peg.1513, g.1841.peg.4245, 502347.3.peg.752, g.1841.peg.4738, 502347.3.peg.585, g.1841.peg.2548, g.1841.peg.817, g.1841.peg.205, g.1841.peg.4679, g.1841.peg.1371, g.1841.peg.3760, g.1841.peg.2072, 502347.3.peg.3565, g.1841.peg.4373, g.1841.peg.2798, g.1841.peg.710, g.1841.peg.3974